65058.66 (emmamglass/Bacterial_Pathogens_GENRE_Database): Glycerolipid metabolism
Organism: Corynebacterium ulcerans
10 reactions and 19 genes.
The model file names no subsystems; reactions are grouped by the subsystem or pathway that their identifiers have in BiGG, VMH, KEGG or MetaCyc, so a group may be only a fragment of its pathway.
The model names genes by KEGG entries, such as cted:CTEST_01425. These are probably homologs, not this organism's own genes.

1. Acyl-Coa:1,2-Diacyl-Sn-Glycerol O-Acyltransferase (rxn06145_c), EC 2.3.1.20
   Triglyceride + CoA <-> Acyl-CoA + 1,2-Diacyl-sn-glycerol  (cytosol)
   Genes: cted:CTEST_01425 or cpg:CP316_09040 or caqu:CAQU_11905 or cul:CULC22_02192 or gor:KTR9_0207

2. ATP:1,2-diacylglycerol 3-phosphotransferase (rxn06139_c), EC 2.7.1.107
   1,2-Diacyl-sn-glycerol + ATP <-> ADP + H+ + 1,2-diacyl-sn-glycerol 3-phosphate  (cytosol)
   Genes: magx:XM1_1102 or bcn:Bcen_1660

3. Acyl-Coa:1-Acyl-Sn-Glycerol-3-Phosphate 2-O-Acyltransferase (rxn06140_c), EC 2.3.1.51
   CoA + 2 H+ + 1,2-diacyl-sn-glycerol 3-phosphate <-> 1-Acyl-sn-glycerol 3-phosphate + Acyl-CoA  (cytosol)
   Genes: cul:CULC22_01534 or apre:CNX65_24815

4. Diacylglycerol Acylhydrolase (rxn15536_c), EC 3.1.1.3, 3.1.1.79
   H2O + 1,2-Diacyl-sn-glycerol <-> Carboxylic acid + H+ + Glyceride  (cytosol)
   Genes: cue:CULC0102_0111 or mab:MAB_4351 or cuc:CULC809_01812

5. Monoacylglycerol Acylhydrolase (rxn15667_c), EC 3.1.1.23, 3.1.1.79
   Glyceride + H2O <-> Carboxylic acid + H+ + Glycerol  (cytosol)
   Genes: dch:SY84_03105

6. Glycerol:Nad+ 2-Oxidoreductase (rxn00762_c), EC 1.1.1.6
   NAD + Glycerol <-> NADH + H+ + Glycerone  (cytosol)
   Genes: cun:Cul210932_1889

7. ATP:glycerol 3-phosphotransferase (rxn00615_c), EC 2.7.1.30
   ATP + Glycerol <-> ADP + H+ + Glycerol-3-phosphate  (cytosol)
   Genes: cue:CULC0102_0137

8. Sn-Glycerol-3-Phosphate Phosphohydrolase (rxn00610_c), EC 3.1.3.21
   Glycerol-3-phosphate + H2O -> Glycerol + Phosphate  (cytosol)
   Genes: gta:BCM27_14350 or vpn:A21D_00453 or cun:Cul210932_1068

9. Phosphatidylglycerol:Membrane-Derived-Oligosaccharide-D-Glucose Glycerophosphotransferase (rxn06850_c), EC 2.7.8.20
   Diglucosyl-diacylglycerol + Phosphatidylglycerol <-> Glycerophosphoglycoglycerolipid + 1,2-Diacyl-sn-glycerol  (cytosol)
   Genes: orn:DV701_17895

10. Triacylglycerol acylhydrolase (rxn15315_c), EC 3.1.1.3
   H2O + Triglyceride <-> 1,2-Diacyl-sn-glycerol + Fatty acid + H+  (cytosol)
   Genes: cue:CULC0102_0111 or mab:MAB_4351 or cuc:CULC809_01812

Genes: dch:SY84_03105, magx:XM1_1102, bcn:Bcen_1660, gta:BCM27_14350, vpn:A21D_00453, cun:Cul210932_1068, cted:CTEST_01425, cpg:CP316_09040, caqu:CAQU_11905, cul:CULC22_02192, gor:KTR9_0207, cun:Cul210932_1889, cul:CULC22_01534, apre:CNX65_24815, cue:CULC0102_0111, mab:MAB_4351, cuc:CULC809_01812, cue:CULC0102_0137, orn:DV701_17895